One subsystem of AGORA2 Escherichia coli P0299438 6, a genome-scale metabolic model of Escherichia coli P0299438 6, version 2.01: 4 reactions and 4 genes.

1. Adenine Phosphoribosyltransferase, EC 2.4.2.7, 2.4.2.8
   Adenine + 5-Phospho-alpha-D-ribose 1-diphosphate => AMP + Diphosphate  (cytosol)
   Genes: ECP02994386_RS02505
   Rhea 16612; KEGG R00190; MetaNetX MNXR95482

2. Guanine Phosphoribosyltransferase, EC 2.4.2.22, 2.4.2.7, 2.4.2.8
   Guanine + 5-Phospho-alpha-D-ribose 1-diphosphate => GMP + Diphosphate  (cytosol)
   Genes: ECP02994386_RS00630 or ECP02994386_RS01340
   Rhea 25427; KEGG R01229; MetaNetX MNXR100409

3. Hypoxanthine Phosphoribosyltransferase (Hypoxanthine), EC 2.4.2.8
   Hypoxanthine + 5-Phospho-alpha-D-ribose 1-diphosphate => IMP + Diphosphate  (cytosol)
   Genes: ECP02994386_RS00630
   Rhea 17976; KEGG R01132; MetaNetX MNXR100752

4. uracil phosphoribosyltransferase, EC 2.4.2.9
   5-Phospho-alpha-D-ribose 1-diphosphate + uracil => Diphosphate + UMP  (cytosol)
   Genes: unknown gene and ECP02994386_RS13900
   KEGG R00966; MetaNetX MNXR105142

Subsystem: Nucleotide salvage pathway